Bacteroides fragilis 638R (cgj-tang/MAMBO_MCMC_run): Peptidoglycan Metabolism
Organism: Bacteroides fragilis 638R
4 reactions and 3 genes.
The model file names no subsystems; reactions are grouped by the subsystem or pathway that their identifiers have in BiGG, VMH, KEGG or MetaCyc, so a group may be only a fragment of its pathway.

- ATP + Ammonium + Undecaprenyl-diphospho-N-acetylmuramoyl-(N-acetylglucosamine)-L-alanyl-D-glutamyl-L-lysyl-D-alanyl-D-alanine -> ADP + H+ + phosphate + Undecaprenyl-diphospho-N-acetylmuramoyl-(N-acetylglucosamine)-L-alanyl-D-glutaminyl-L-lysyl-D-alanyl-D-alanine in the cytosol. glutamine synthetase (uaaAgld) (EC 6.3.1.2), encoded by 862962.26.peg.2407 [g328].
- UDP-N-acetylmuramoyl-L-alanyl-gamma-D-glutamyl-L-lysyl-D-alanyl-D-alanine + Undecaprenyl phosphate -> Undecaprenyl-diphospho-N-acetylmuramoyl-L-alanyl-gamma-D-glutamyl-L-lysyl-D-alanyl-D-alanine + UMP in the cytosol. phospho-N-acetylmuramoyl-pentapeptide-transferase (gamma-glutamate) (EC 2.7.8.13), encoded by 862962.26.peg.311 [g509].
- Undecaprenyl-diphospho-N-acetylmuramoyl-L-alanyl-gamma-D-glutamyl-L-lysyl-D-alanyl-D-alanine + UDP-N-acetyl-alpha-D-glucosamine(2-) -> H+ + Undecaprenyl-diphospho-N-acetylmuramoyl-(N-acetylglucosamine)-L-alanyl-gamma-D-glutamyl-L-lysyl-D-alanyl-D-alanine + UDP in the cytosol. UDP-N-acetylglucosamine-N-acetylmuramyl-(pentapeptide)pyrophosphoryl-undecaprenol N-acetylglucosamine transferase (EC 2.4.1.227), encoded by 862962.26.peg.308 [g671].
- ATP + Ammonium + Undecaprenyl-diphospho-N-acetylmuramoyl-(N-acetylglucosamine)-L-alanyl-gamma-D-glutamyl-L-lysyl-D-alanyl-D-alanine -> ADP + H+ + phosphate + Undecaprenyl-diphospho-N-acetylmuramoyl-(N-acetylglucosamine)-L-alanyl-D-isoglutaminyl-L-lysyl-D-alanyl-D-alanine in the cytosol. glutamine synthetase (uaaGgla) (EC 6.3.1.2), encoded by 862962.26.peg.2407 [g328].